Butanoate metabolism - Mycobacterium tuberculosis H37Ra
KEGG pathway mra00650
Organism: Mycobacterium tuberculosis H37Ra (Prokaryotes > Bacteria > Actinomycetota > Mycobacterium)
Derived from the reference map by orthology, which does not show that the pathway is active here.
Class: Metabolism > Carbohydrate metabolism

GABA (gamma-Aminobutyrate) shunt (module M00027, complete in this genome)
1) L-Glutamate => 4-Aminobutanoate. L-Glutamate <=> 4-Aminobutanoate + CO2 (R00261, EC 4.1.1.15). Catalysed by glutamate decarboxylase: gadB (MRA_3473).
2) 4-Aminobutanoate <=> Succinate semialdehyde. 4-Aminobutanoate + 2-Oxoglutarate <=> Succinate semialdehyde + L-Glutamate (R01648, EC 2.6.1.19). Catalysed by 4-aminobutyrate aminotransferase / (S)-3-amino-2-methylpropionate transaminase / 5-aminovalerate transaminase: gabT (MRA_2618).
3) Succinate semialdehyde => Succinate. Succinate semialdehyde + NAD+ + H2O <=> Succinate + NADH + H+ (R00713, EC 1.2.1.16). Catalysed by succinate-semialdehyde dehydrogenase / glutarate-semialdehyde dehydrogenase: gabD1 (MRA_0242), gabD2 (MRA_1741). Alternatively: Succinate semialdehyde + NADP+ + H2O <=> Succinate + NADPH + H+ (R00714, EC 1.2.1.16, 1.2.1.79). Catalysed by succinate-semialdehyde dehydrogenase / glutarate-semialdehyde dehydrogenase: gabD1, gabD2.

Further reactions
  Acetyl-CoA <=> Acetoacetyl-CoA. 2 Acetyl-CoA <=> CoA + Acetoacetyl-CoA (R00238, EC 2.3.1.16, 2.3.1.9). Catalysed by acetyl-CoA C-acetyltransferase: fadA2 (MRA_0252), fadA (MRA_0867), MRA_0921, fadA3 (MRA_1084), fadA4 (MRA_1331), MRA_1878, ltp3 (MRA_3562); acetyl-CoA acyltransferase: fadA5 (MRA_3585), fadA6 (MRA_3595).
  Acetoacetate <=> Acetoacetyl-CoA. Succinyl-CoA + Acetoacetate <=> Succinate + Acetoacetyl-CoA (R00410, EC 2.8.3.5). Catalysed by 3-oxoacid CoA-transferase subunit A: scoA (MRA_2530); 3-oxoacid CoA-transferase subunit B: scoB (MRA_2529).
  Succinate <=> Fumarate. Quinone + Succinate <=> Hydroquinone + Fumarate (R02164, EC 1.3.5.1). Catalysed by succinate dehydrogenase flavoprotein subunit: MRA_0257, sdhA (MRA_3360); succinate dehydrogenase iron-sulfur subunit: MRA_0256, sdhB (MRA_3361); succinate dehydrogenase cytochrome b subunit: sdhC (MRA_3358); succinate dehydrogenase membrane anchor subunit: sdhD (MRA_3359); succinate dehydrogenase flavoprotein subunit: frdA (MRA_1564); succinate dehydrogenase iron-sulfur subunit: frdB (MRA_1565); succinate dehydrogenase subunit C: frdC (MRA_1566); succinate dehydrogenase subunit D: frdD (MRA_1567).
  Pyruvate => (S)-2-Acetolactate. (S)-2-Acetolactate + CO2 <=> 2 Pyruvate (R00226, EC 2.2.1.6). Catalysed by acetolactate synthase I/II/III large subunit: ilvB1 (MRA_3033), ilvB2 (MRA_3510), ilvX (MRA_3549); acetolactate synthase I/III small subunit: ilvN (MRA_3032).
  Pyruvate => Acetyl-CoA. 2 Reduced ferredoxin + Acetyl-CoA + CO2 + 2 H+ <=> 2 Oxidized ferredoxin + Pyruvate + CoA (R01196, EC 1.2.7.11). Catalysed by 2-oxoglutarate/2-oxoacid ferredoxin oxidoreductase subunit alpha: MRA_2481; 2-oxoglutarate/2-oxoacid ferredoxin oxidoreductase subunit beta: MRA_2480.
  Butanal => Butanoyl-CoA. Butanal + CoA + NAD+ <=> Butanoyl-CoA + NADH + H+ (R01172, EC 1.2.1.10). Catalysed by acetaldehyde dehydrogenase: mhpF (MRA_3574).
  Crotonoyl-CoA <=> (S)-3-Hydroxybutanoyl-CoA. (S)-3-Hydroxybutanoyl-CoA <=> Crotonoyl-CoA + H2O (R03026, EC 4.2.1.17). Catalysed by enoyl-CoA hydratase: echA8 (MRA_1080), echA12 (MRA_1481), echA14 (MRA_2511), echA17 (MRA_3071); 3-hydroxyacyl-CoA dehydrogenase / enoyl-CoA hydratase / 3-hydroxybutyryl-CoA epimerase: fadB (MRA_0868).
  (S)-3-Hydroxybutanoyl-CoA <=> Acetoacetyl-CoA. (S)-3-Hydroxybutanoyl-CoA + NAD+ <=> Acetoacetyl-CoA + NADH + H+ (R01975, EC 1.1.1.35). Catalysed by 3-hydroxyacyl-CoA dehydrogenase / enoyl-CoA hydratase / 3-hydroxybutyryl-CoA epimerase: fadB.
  (S)-3-Hydroxybutanoyl-CoA <=> Acetoacetyl-CoA. (S)-3-Hydroxybutanoyl-CoA + NADP+ <=> Acetoacetyl-CoA + NADPH + H+ (R01976, EC 1.1.1.157). Catalysed by 3-hydroxybutyryl-CoA dehydrogenase: fadB2 (MRA_0474), fadB3 (MRA_1725).
  (S)-3-Hydroxybutanoyl-CoA <=> (R)-3-Hydroxybutanoyl-CoA (R03276, EC 5.1.2.3). Catalysed by 3-hydroxyacyl-CoA dehydrogenase / enoyl-CoA hydratase / 3-hydroxybutyryl-CoA epimerase: fadB.

Modules complete in this genome
  GABA (gamma-Aminobutyrate) shunt (M00027)
